SRR9222001.asm1 (Gibbons-Lab/2021_microbiome_course_data): Pyruvate metabolism
Organism: an organism or community that the file does not name
21 reactions and 28 genes.
The model file names no subsystems; reactions are grouped by the subsystem or pathway that their identifiers have in BiGG, VMH, KEGG or MetaCyc, so a group may be only a fragment of its pathway.

- Acetate + ATP ⇌ Acetyl-adenylate + Diphosphate in the cytosol. AADb, encoded by k141_306_186.
- Acetyl-adenylate + CoA ⇌ Acetyl-CoA + AMP in the cytosol. AADa, encoded by k141_306_186.
- Acetaldehyde + CoA + NAD+ ⇌ Acetyl-CoA + H+ + NADH in the cytosol. Acetaldehyde dehydrogenase (acetylating) (EC 1.2.1.10), encoded by k141_291_577. Rhea 23288, 23289; KEGG R00228; MetaNetX MNXR95210.
- Acetyl-CoA + Phosphate ⇌ Acetyl phosphate + CoA in the cytosol. Phosphotransacetylase (EC 2.3.1.8), encoded by k141_214_35 or k141_277_242. Rhea 19521, 19522; KEGG R00230; MetaNetX MNXR103319.
- Acetate + ATP ⇌ Acetyl phosphate + ADP in the cytosol. Acetate kinase (EC 2.7.2.1, 2.7.2.15), encoded by k141_277_241 or k141_291_43. Rhea 11352, 11353; KEGG R00315; MetaNetX MNXR95269.
- Acetate + Succinyl-CoA ⇌ Acetyl-CoA + Succinate in the cytosol. Succinyl-CoA:acetate CoA transferase (EC 2.8.3.18), encoded by k141_306_24. Rhea 35711, 35712; KEGG R10343; MetaNetX MNXR104636.
- Hydroxy ethyl Thiamin diphosphate + Lipoamide ⇌ S-Acetyldihydrolipoamide + Thiamine diphosphate in the cytosol. 2-alpha-Hydroxyethylthiamine diphosphate lipoamide, encoded by k141_291_587.
- Acetate + ATP + CoA → Acetyl-CoA + AMP + Diphosphate in the cytosol. Acetyl-CoA synthetase (EC 6.2.1.1), encoded by k141_306_186. Rhea 23176, 23177; KEGG R00235; MetaNetX MNXR95413.
- L-Lactaldehyde + NAD+ ⇌ H+ + Methylglyoxal + NADH in the cytosol. Alcohol dehydrogenase (L-lactaldehyde) (EC 1.1.1.21, 1.1.1.6, 1.1.1.78), encoded by k141_291_160. KEGG R02531, R10715; MetaNetX MNXR95715.
- Reduced glutathione + H+ + Methylglyoxal → S-lactoyl-glutathione in the cytosol. MLG, encoded by k141_291_32.
- H2O + S-lactoyl-glutathione → Reduced glutathione + 2 H+ + D-Lactate in the cytosol. SLGH, encoded by k141_222_80.
- D-Lactate + NAD+ ⇌ H+ + NADH + Pyruvate in the cytosol. D-lactate dehydrogenase (EC 1.1.1.28), encoded by k141_277_188 or k141_291_289. Rhea 16369, 16370; KEGG R00704; MetaNetX MNXR101037.
- CoA + Pyruvate → Acetyl-CoA + Formate in the cytosol. Pyruvate formate lyase (EC 2.3.1.54), encoded by k141_277_220 or k141_291_498 or (k141_233_24 and k141_291_498) or (k141_277_219 and k141_277_220) or (k141_291_497 and k141_291_498). Rhea 11844, 11845; KEGG R00212; MetaNetX MNXR102514.
- CoA + Flavodoxin (oxidized) - obsolete + H+ + Pyruvate → Acetyl-CoA + CO2 + Flavodoxin (reduced) - obsolete in the cytosol. Pyruvate flavodoxin oxidoreductase (EC 1.2.7.-, 1.2.7.1), encoded by k141_214_79. KEGG R10866; MetaNetX MNXR102515.
- H+ + O2 + Phosphate + Pyruvate → Acetyl phosphate + CO2 + Hydrogen peroxide in the cytosol. Pyruvate oxidase, encoded by k141_291_360.
- Acetol cytosol + H+ + NADPH → (S)-Propane-1,2-diol + NADP+ in the cytosol. Aldose reductase (acetol), encoded by k141_214_77 or k141_222_154. MetaNetX MNXR95789.
- ATP [cytosol] + H2O [cytosol] + Sodium [cytosol] → ADP [cytosol] + H+ [cytosol] + Sodium [extracellular space] + Phosphate [cytosol]. Sodium transport out via ABC system (EC 3.6.3.15, 3.6.3.7), encoded by k141_387_147 or (k141_291_455 and k141_291_456). Rhea 14633, 14634; MetaNetX MNXR101802.
- H+ + Oxaloacetate → CO2 + Pyruvate in the cytosol. Oxaloacetate decarboxylase (EC 1.1.1.38, 1.1.1.40, 4.1.1.3), encoded by k141_214_35 or (k141_231_51 and k141_40_214). Rhea 15641, 15642; KEGG R00217; MetaNetX MNXR102097.
- H+ [cytosol] + 2 Sodium [cytosol] + Oxaloacetate [cytosol] → CO2 [cytosol] + 2 Sodium [periplasm] + Pyruvate [cytosol]. Oxaloacetate decarboxylase sodium pump, encoded by k141_231_51 and k141_40_214. MetaNetX MNXR102098.
- Acetaldehyde + H+ + NADH ⇌ Ethanol + NAD+ in the cytosol. Alcohol dehydrogenase  reverse rxn  acetaldehyde   ethanol (EC 1.1.1.1, 1.1.1.71), encoded by k141_291_577. Rhea 25290, 25291; KEGG R00754; MetaNetX MNXR95725.
- Ethanol + NAD+ ⇌ Acetaldehyde + H+ + NADH in the cytosol. Alcohol dehydrogenase (ethanol) (EC 1.1.1.1, 1.1.1.71), encoded by k141_291_577 or k141_306_231. Rhea 25290, 25291; KEGG R00754; MetaNetX MNXR95725.